Bacteroides sp. 2_2_4 (cgj-tang/MAMBO_MCMC_run), a genome-scale metabolic model of Bacteroides sp.: subsystems with one or two reactions
The model file names no subsystems; reactions are grouped by the subsystem or pathway that their identifiers have in BiGG, VMH, KEGG or MetaCyc, so a group may be only a fragment of its pathway.

Aminobenzoate degradation
- 4-nitrophenyl phosphate(2-) + Water => proton + hydrogenphosphate + 4-Hydroxynitrobenzene, p-Nitrophenol in the cytosol. 4-Nitrophenyl phosphate phosphohydrolase (EC 3.1.3.1, 3.1.3.2, 3.1.3.41), encoded by 0000000.0.peg.1344 or 0000000.0.peg.2012 or 0000000.0.peg.3476.

Murein Recycling
- N-acetyl-D-glucosamine + ATP => N-acetyl-D-glucosamine 6-phosphate(2-) + ADP + proton in the cytosol. N-acetylglucosamine kinase (EC 2.7.1.59), no gene assigned.

Energy Production and Conversion
- proton + pyruvate + Thiamine diphosphate => carbon dioxide + Hydroxy ethyl Thiamin diphosphate in the cytosol. pyruvatethiamin diphosphate acetaldehydetransferase (EC 2.2.1.6), encoded by 469590.5.peg.3186 and 469590.5.peg.3187.

Amino Acid Metabolism
- (S)-2-Acetolactate + Thiamine diphosphate <=> Hydroxy ethyl Thiamin diphosphate + pyruvate in the cytosol. 2-Acetolactate pyruvate-lyase (carboxylating) (EC 2.2.1.6), encoded by 469590.5.peg.3186 and 469590.5.peg.3187.
- N(2)-acetyl-L-ornithine + L-glutamate(1-) <=> N-acetyl-L-glutamate(2-) + Ornithine in the cytosol. ornithine transacetylase (EC 2.3.1.35), encoded by 469590.5.peg.2655.

UREA CYCLE
- N(2)-acetyl-L-ornithine + Water <=> acetate + Ornithine in the cytosol. Acetylornithine deacetylase, reversible (EC 3.5.1.14, 3.5.1.16), encoded by 0000000.0.peg.2655.

Vitamin B12 metabolism
- Adenosyl cobinamide + GTP => Adenosyl cobinamide phosphate + GDP + proton in the cytosol. Adenosyl cobinamide kinase (GTP) (EC 2.7.1.156), encoded by 0000000.0.peg.3161.

Selenoamino acid metabolism
- Adenylylselenate + ATP => 3'-Phosphoadenylylselenate + ADP + proton in the cytosol. adenylyl-selenate kinase (EC 2.7.1.25), encoded by 469590.5.peg.817.

Phosphonate and phosphinate metabolism
- 2-Aminoethylphosphonate + pyruvate => L-alanine + Phosphonoacetaldehyde in the cytosol. 2 aminoethylphosphonate pyruvate transaminase (EC 2.6.1.37), encoded by 0000000.0.peg.3319.

Aminosugars metabolism
- N,N-diacetylchitobiose + Water <=> 2 N-acetyl-D-glucosamine in the cytosol. Hexosaminidase (EC 3.2.1.52), encoded by (0000000.0.peg.1391 and 0000000.0.peg.1392) or 0000000.0.peg.14 or 0000000.0.peg.149 or 0000000.0.peg.1963 or 0000000.0.peg.2901 or (0000000.0.peg.3277 and 0000000.0.peg.3278) or 0000000.0.peg.3733 or 0000000.0.peg.378 or 0000000.0.peg.3966 or (0000000.0.peg.5483 and 0000000.0.peg.5484).
- UDP-N-acetyl-alpha-D-glucosamine(2-) <=> UDP-N-acetyl-D-galactosamine(2-) in the cytosol. UDP-N-acetylglucosamine 4-epimerase (EC 5.1.3.7), encoded by 0000000.0.peg.3806 or 0000000.0.peg.3881 or 0000000.0.peg.4617 or 0000000.0.peg.4820.

Thiamine metabolism
- 5-amino-1-(5-phospho-D-ribosyl)imidazole + Water => 4-Amino-5-hydroxymethyl-2-methylpyrimidine + glycolaldehyde + 0.5 O2 + hydrogenphosphate in the cytosol. 4-amino-5-hydroxymethyl-2-methylpyrimidine synthetase, encoded by 0000000.0.peg.3910.
- ATP + Thiamin => AMP + proton + Thiamine diphosphate in the cytosol. Thiamin pyrophosphokinase (EC 2.7.6.2) (EC 4.2.3.1), encoded by 0000000.0.peg.5162.

Redox Metabolism
- formaldehyde + Water + Nicotinamide adenine dinucleotide => Formate + 2 proton + Nicotinamide adenine dinucleotide - reduced in the cytosol. aldehyde dehydrogenase (formaldehyde, NAD) (EC 1.2.1.46), no gene assigned.
- 2 proton [cytosol] + Menaquinol 8 [cytosol] + 0.5 O2 [cytosol] => Water [cytosol] + 2 proton [extracellular] + Menaquinone 8 [cytosol]. cytochrome oxidase bd (menaquinol-8: 2 protons) (EC 1.10.3.12), encoded by 0000000.0.peg.1604 or (0000000.0.peg.2491 and 0000000.0.peg.2492).

Peptidoglycan biosynthesis
- N-Acetyl-D-muramoyl-L-alanine + Water => N-Acetyl-D-muramoate + L-alanine in the cytosol. N-acetylmuramoyl-L-alanine amidase (EC 3.5.1.28), encoded by 0000000.0.peg.3865.
- ATP + Ammonium + Undecaprenyl-diphospho-N-acetylmuramoyl-(N-acetylglucosamine)-L-ala-D-glu-meso-2,6-diaminopimeloyl-D-ala-D-ala => ADP + proton + hydrogenphosphate + Undecaprenyl-diphospho-N-acetylmuramoyl-(N-acetylglucosamine)-L-alanyl-D-glutaminyl-meso-2,6-diaminopimeloyl-D-alanyl-D-alanine in the cytosol. glutamine synthetase (uaagmda) (EC 6.3.1.2), encoded by 0000000.0.peg.4573.

Phenylalanine, tyrosine and tryptophan biosynthesis
- chorismate + Ammonium => anthranilate + Water + proton + pyruvate in the cytosol. anthranilate synthase 2 (EC 4.1.3.27), encoded by 469590.5.peg.3761 and 469590.5.peg.3762.
- N-(5-Phospho-D-ribosyl)anthranilate <=> 1-(2-Carboxyphenylamino)-1-deoxy-D-ribulose 5-phosphate in the cytosol. phosphoribosylanthranilate isomerase (EC 5.3.1.24), encoded by 469590.5.peg.3758.

Plant polysaccharide degradation
- Arabinotriose + 2 Water => 3 L-arabinose in the extracellular. arabinotriose arabinosidase (EC 3.2.1.55), encoded by 0000000.0.peg.1294 or 0000000.0.peg.3525 or 0000000.0.peg.864 or 0000000.0.peg.879.
- Water + Stachyose <=> D-Galactose + Raffinose in the cytosol. a-galactosidase (stachyose) (EC 3.2.1.22), encoded by 0000000.0.peg.1056 or 0000000.0.peg.1484 or 0000000.0.peg.1499 or 0000000.0.peg.2740 or (0000000.0.peg.2841 and 0000000.0.peg.2843 and 0000000.0.peg.2844) or 0000000.0.peg.4318.

Urea cycle/amino group metabolism
- L-argininium(1+) + Water => Ornithine + Urea in the cytosol. arginase (EC 3.5.3.1), encoded by (0000000.0.peg.1443 and 0000000.0.peg.1444) or 0000000.0.peg.2170 or 0000000.0.peg.5204.

Nitrogen metabolism
- Carbamate + 2 proton <=> carbon dioxide + Ammonium in the cytosol. carbamate hydro-lyase (EC 4.2.1.104), no gene assigned.
- carbon dioxide + Water <=> proton + Bicarbonate in the cytosol. carboxylic acid dissociation (EC 4.2.1.1), encoded by 0000000.0.peg.204.

Alternate Carbon and Nitrogen source, Amines and Polyamines Metabolism
- Choline sulfate + Water => Choline + proton + sulfate in the cytosol. Choline sulfate sulfohydrolase (EC 3.1.6.6), encoded by 0000000.0.peg.2810.

Porphyrin and chlorophyll metabolism
- ATP + Cob(I)yrinate a,c diamide + proton => Adenosyl cobyrinate diamide + triphosphate(5-) in the cytosol. cob(I)yrinic acid a,c-diamide adenosyltransferase (EC 2.5.1.17), encoded by 0000000.0.peg.4418.
- 4 Fe2+ + 4 proton + O2 => 4 Fe3+ + 2 Water in the cytosol. ferroxidase (EC 1.16.3.1), encoded by 0000000.0.peg.1121.

Pyrimidine metabolism
- dCMP + Water + proton <=> dUMP + Ammonium in the cytosol. dCMP deaminase (EC 3.5.4.12), encoded by 0000000.0.peg.1921.
- ITP(3-) + Uridine => proton + IDP(3-) + UMP in the cytosol. Uridine kinase (ITP:Uridine) (EC 3.2.1.18), encoded by 0000000.0.peg.1007 or 0000000.0.peg.409.

Glyoxylate and dicarboxylate metabolism
- 4-hydroxy-2-oxoglutarate(2-) <=> glyoxylate + pyruvate in the cytosol. 2-dehydro-3-deoxy-phosphogluconate aldolase (EC 4.1.2.14), encoded by 0000000.0.peg.3715.
- glycolate + Nicotinamide adenine dinucleotide <=> glyoxylate + proton + Nicotinamide adenine dinucleotide - reduced in the cytosol. Glycolate dehydrogenase (NAD) (EC 1.1.1.26), no gene assigned.

Folate biosynthesis
- Dihydroneopterin => 2-Amino-4-hydroxy-6-hydroxymethyl-7,8-dihydropteridine + glycolaldehyde in the cytosol. dihydroneopterin aldolase (EC 4.1.2.25), encoded by 0000000.0.peg.3101.
- 2-Amino-4-hydroxy-6-hydroxymethyl-7,8-dihydropteridine + 4-Aminobenzoate => Dihydropteroate + Water in the cytosol. dihydropteroate synthase (EC 2.5.1.15), encoded by 0000000.0.peg.3529.

Riboflavin metabolism
- GTP + 3 Water => 2,5-Diamino-6-hydroxy-4-(5-phosphoribosylamino)-pyrimidine + Formate + 2 proton + Diphosphate in the cytosol. GTP cyclohydrolase II (EC 3.5.4.25), encoded by 0000000.0.peg.5147.
- 2,5-Diamino-6-hydroxy-4-(5-phosphoribosylamino)-pyrimidine + Water + proton => 5-Amino-6-(5-phosphoribosylamino)uracil + Ammonium in the cytosol. diaminohydroxyphosphoribosylaminopyrimidine deaminase (EC 3.5.4.26), encoded by 0000000.0.peg.3456.

Fatty Acid Degradation
- ATP + Coenzyme A + tetradecanoate (n-C14:0) <=> AMP + Diphosphate + Tetradecanoyl-CoA (n-C14:0CoA) in the cytosol. fatty-acid--CoA ligase (tetradecanoate) (EC 6.2.1.3), encoded by 0000000.0.peg.2576 or 0000000.0.peg.2654 or 0000000.0.peg.3096 or 0000000.0.peg.4476 or 0000000.0.peg.5101 or (0000000.0.peg.749 and 0000000.0.peg.750).

Galactose metabolism
- Water + Raffinose => D-Galactose + Sucrose in the cytosol. Raffinose galactohydrolase (EC 3.2.1.22), encoded by 0000000.0.peg.1056 or 0000000.0.peg.1484 or 0000000.0.peg.1499 or 0000000.0.peg.2740 or (0000000.0.peg.2841 and 0000000.0.peg.2843 and 0000000.0.peg.2844) or 0000000.0.peg.4318.
- ATP + D-Galactose => ADP + (2R,3R,4S,5R,6R)-3,4,5-trihydroxy-6-(hydroxymethyl)oxan-2-yl phosphate + proton in the cytosol. galactokinase (EC 2.7.1.6), encoded by 0000000.0.peg.862.

Purine synthesis
- ATP + Glycine + 5-Phospho-beta-D-ribosylamine => ADP + N1-(5-Phospho-D-ribosyl)glycinamide + proton + hydrogenphosphate in the cytosol. phosphoribosylglycinamide synthetase (EC 6.3.4.13), encoded by 469590.5.peg.2950.
- 10-Formyltetrahydrofolate + N1-(5-Phospho-D-ribosyl)glycinamide => N2-Formyl-N1-(5-phospho-D-ribosyl)glycinamide + proton + 5,6,7,8-Tetrahydrofolate in the cytosol. phosphoribosylglycinamide formyltransferase, irreversible (EC 2.1.2.2), encoded by 469590.5.peg.2796 or 469590.5.peg.5057.

Glycine, serine and threonine metabolism
- Glycine + proton + Lipoylprotein => S-Aminomethyldihydrolipoylprotein + carbon dioxide in the cytosol. glycine-cleavage complex (EC 1.4.4.2), encoded by 0000000.0.peg.2435.

One carbon pool by folate
- S-Aminomethyldihydrolipoylprotein + 5,6,7,8-Tetrahydrofolate => Dihydrolipolprotein + 5,10-Methylenetetrahydrofolate + Ammonium in the cytosol. glycine cleavage complex (EC 2.1.2.10), encoded by 0000000.0.peg.403 and 0000000.0.peg.698.

Alternate Carbon and Nitrogen source, Dipeptide Metabolism
- Glycylphenylalanine + Water <=> Glycine + L-phenylalanine in the cytosol. hydrolysis of glycylphenylalanine (EC 3.4.11.2, 3.4.13), encoded by 0000000.0.peg.142 or 0000000.0.peg.3626 or 0000000.0.peg.3898 or 0000000.0.peg.4361.

Purine metabolism
- Guanosine + Water => Guanine + D-ribose in the cytosol. Guanosine ribohydrolase (EC 3.2.2.1), encoded by 0000000.0.peg.4166.
- ATP + IDP(3-) <=> ADP + ITP(3-) in the cytosol. nucleoside-diphosphate kinase (ATP:IDP) (EC 2.7.4.6), encoded by 0000000.0.peg.4029.

Amino acids and related molecules
- 2-Oxoglutarate + L-Histidinol phosphate <=> L-glutamate(1-) + 3-(Imidazol-4-yl)-2-oxopropyl phosphate in the cytosol. Histidinol-phosphate aminotransferase (EC 2.6.1.9), encoded by 469590.5.peg.2785 or 469590.5.peg.987.

Central Metabolism
- myo-inositol + Nicotinamide adenine dinucleotide => 2-Inosose + proton + Nicotinamide adenine dinucleotide - reduced in the cytosol. inositol 2 dehydrogenase (EC 1.1.1.18), encoded by (0000000.0.peg.3090 and 0000000.0.peg.3091) or 0000000.0.peg.3600.
- ATP + hydrogenphosphate + pyruvate => AMP + proton + Phosphoenolpyruvate + Diphosphate in the cytosol. Pyruvate,phosphate dikinase. (EC 2.7.9.1), encoded by 0000000.0.peg.3904.

Phenylalanine metabolism
- L-Arogenate + Oxaloacetate <=> L-aspartate(1-) + Prephenate in the cytosol. L-arogenate:2-oxoglutarate aminotransferase (EC 2.6.1.57), encoded by 469590.5.peg.4039.

Methylglyoxal Metabolism
- Dihydroxyacetone phosphate => methylglyoxal + hydrogenphosphate in the cytosol. methylglyoxal synthase (EC 4.2.3.3), encoded by 0000000.0.peg.1445 or 0000000.0.peg.3100.
- Reduced glutathione + methylglyoxal => (R)-S-lactoylglutathionate(1-) in the cytosol. lactoylglutathione lyase (EC 4.4.1.5), encoded by 0000000.0.peg.86.

Tyrosine metabolism
- L-Arogenate + Nicotinamide adenine dinucleotide <=> carbon dioxide + Nicotinamide adenine dinucleotide - reduced + L-tyrosine in the cytosol. Arogenate dehydrogenase (NAD+) (EC 1.3.1.43), encoded by 469590.5.peg.4037.

Anaplerotic Reactions
- (S)-malate(2-) + Nicotinamide adenine dinucleotide phosphate => carbon dioxide + Nicotinamide adenine dinucleotide phosphate - reduced + pyruvate in the cytosol. malic enzyme (NADP) (EC 1.1.1.40), encoded by 0000000.0.peg.3271.

Propanoate metabolism
- Succinyl-CoA <=> (R)-methylmalonyl-CoA(5-) in the cytosol. Methylmalonyl-CoA mutase (EC 5.4.99.2), encoded by 0000000.0.peg.3165 and 0000000.0.peg.3166.

Oxidoreduction of electron transfer metabolites
- 4.5 proton [cytosol] + Nicotinamide adenine dinucleotide - reduced [cytosol] + Ubiquinone-8 [cytosol] => 3.5 proton [extracellular] + Nicotinamide adenine dinucleotide [cytosol] + Ubiquinol-8 [cytosol]. NADH dehydrogenase (ubiquinone-8 & 3.5 protons) (EC 1.6.5.3), encoded by 0000000.0.peg.3639 and 0000000.0.peg.3640 and 0000000.0.peg.3641 and 0000000.0.peg.3642 and 0000000.0.peg.3643 and 0000000.0.peg.3644 and 0000000.0.peg.3645 and 0000000.0.peg.3646 and 0000000.0.peg.3647 and 0000000.0.peg.3648.

Nucleotides and nucleic acids
- dTTP + Nicotinamide adenine dinucleotide => dTDP + proton + Nicotinamide adenine dinucleotide phosphate in the cytosol. NAD kinase (dTTP) (EC 2.7.1.23), encoded by 0000000.0.peg.4021.

Nicotinate and nicotinamide metabolism
- proton + Nicotinate + 5-Phospho-alpha-D-ribose 1-diphosphate => Nicotinate D-ribonucleotide + Diphosphate in the cytosol. NAPRTase (EC 6.3.4.21), encoded by 0000000.0.peg.3351.

Vitamin B2 metabolism
- Water + NMN => hydrogenphosphate + N-Ribosylnicotinamide in the cytosol. 5-nucleotidase (dTMP) (EC 3.1.3.35, 3.1.3.5, 3.1.3.89), encoded by 0000000.0.peg.2587 or (0000000.0.peg.379 and 0000000.0.peg.380 and 0000000.0.peg.381).

Nitrate Reduction Pathway
- 6 Ferricytochrome c + 2 Water + Ammonium <=> 6 Ferrocytochrome C + 8 proton + Nitrite in the cytosol. Cytochrome c nitrite reductase (EC 1.7.2.2), encoded by 0000000.0.peg.473.

Pyrimidine synthesis
- Orotate + 5-Phospho-alpha-D-ribose 1-diphosphate => Orotidine 5'-phosphate + Diphosphate in the cytosol. Orotidine-5'-phosphate pyrophosphate phosphoribosyltransferase (EC 2.4.2.10), encoded by 469590.5.peg.3452.
- dTTP + Uridine => dTDP + proton + UMP in the cytosol. uridine kinase (dTTP:Uridine) (EC 2.7.1.48), no gene assigned.

aminophosphonate metabolism
- Water + Phosphonoacetaldehyde => acetaldehyde + hydrogenphosphate in the cytosol. phosphonoacetaldehyde hydrolase (EC 3.11.1.1), encoded by 0000000.0.peg.3320.

TCA cycle
- ATP + Bicarbonate + pyruvate => ADP + proton + Oxaloacetate + hydrogenphosphate in the cytosol. pyruvate carboxylase (EC 6.4.1.1), encoded by 0000000.0.peg.1623.

Gluconeogenesis
- proton + lipoamide + pyruvate => S-Acetyldihydrolipoamide + carbon dioxide in the cytosol. pyruvate dehydrogenase (lipoamide) (EC 1.2.4.1), no gene assigned.
- S-Acetyldihydrolipoamide + Coenzyme A <=> Acetyl-CoA + dihydrolipoamide in the cytosol. pyruvate dehydrogenase (dihydrolipoamide) reversible (EC 2.3.1.12), encoded by 0000000.0.peg.927.

CoA Biosynthesis
- D-4'-Phosphopantothenate + ATP + L-cysteine => N-((R)-4-Phosphopantothenoyl)-L-cysteine + AMP + proton + Diphosphate in the cytosol. phosphopantothenate-cysteine ligase (EC 3.1.3.4), encoded by 0000000.0.peg.4809.

Raffinose Metabolism
- Water + Raffinose => D-Fructose + Melibiose in the cytosol. raffinose hydrolyzing enzyme (EC 3.2.1.26), encoded by 0000000.0.peg.260.

LIPOATE METABOLISM
- ATP + Lipoate <=> lipoyl-AMP(1-) + Diphosphate in the cytosol. RE1944 (EC 2.3.1.65), encoded by 0000000.0.peg.928.

Nucleotides
- ATP + proton + sulfate => 5'-adenylyl sulfate(2-) + Diphosphate in the cytosol. sulfate adenylyltransferase (EC 2.7.7.4), encoded by 0000000.0.peg.815 and 0000000.0.peg.816.

ROS Detoxification
- 2 proton + 2 superoxide => Hydrogen peroxide + O2 in the cytosol. superoxide dismutase (EC 1.15.1.1), encoded by 0000000.0.peg.3916.
- 2 Hydrogen peroxide => 2 Water + O2 in the cytosol. hydrogen-peroxide:hydrogen-peroxide oxidoreductase EC:1.11.1.6, encoded by 0000000.0.peg.3268.

Cofactor and Prosthetic Group Metabolism
- Hydrogen peroxide + Reduced thioredoxin => 2 Water + Oxidized thioredoxin in the cytosol. hydrogen peroxide reductase (thioredoxin) (EC 1.11.1.7), encoded by 0000000.0.peg.3350 or (0000000.0.peg.4976 and 0000000.0.peg.5109) or 0000000.0.peg.517 or 0000000.0.peg.969.

Sulfur metabolism
- proton + Nicotinamide adenine dinucleotide phosphate - reduced + Oxidized thioredoxin <=> Nicotinamide adenine dinucleotide phosphate + Reduced thioredoxin in the cytosol. Thioredoxin reductase (EC 1.8.1.9), encoded by 0000000.0.peg.1962.

Tryptophan metabolism
- C-(3-Indolyl)-glycerol 3-phosphate <=> Glyceraldehyde 3-phosphate + Indole in the cytosol. (1S,2R)-1-C-(indol-3-yl)glycerol 3-phosphate (EC 4.2.1.20), encoded by 469590.5.peg.3757 and 469590.5.peg.3763.
- Indole + L-serine <=> Water + L-tryptophan in the cytosol. Tryptophan synthase (indole), reversible (EC 4.2.1.20), encoded by 469590.5.peg.3757 and 469590.5.peg.3763.

Ubiquinone Biosynthesis
- 2-Octaprenyl-6-methoxy-1,4-benzoquinone + S-Adenosyl-L-methionine => 2-Octaprenyl-3-methyl-6-methoxy-1,4-benzoquinone + S-Adenosyl-L-homocysteine + proton in the cytosol. URFGTT (EC 2.1.1.-), encoded by 0000000.0.peg.1896.